Alanine and aspartate metabolism in Klebsiella pneumoniae subsp pneumoniae ST512 K30BO
Subsystem of AGORA2 Klebsiella pneumoniae subsp pneumoniae ST512 K30BO, a genome-scale metabolic model of Klebsiella pneumoniae subsp pneumoniae ST512 K30BO, version 2.01. It holds 14 reactions and 30 genes.
Reactions are grouped by the subsystem they have in other AGORA2 strains.

- L-alanine + glyoxylate => Glycine + Pyruvate in the cytoplasm. Alanine glyoxylate aminotransferase (irreversible) (EC 2.6.1.44), encoded by BN18_RS14115 and BN18_RS14115.
- L-alanine <=> D-alanine in the cytoplasm. Alanine Racemase (EC 5.1.1.1), encoded by WP_002910887.1 or BN18_RS10765 or BN18_RS02430 or WP_002884943.1 or WP_002915992.1.
- 2 D-alanine + ATP => ADP + D-Alanyl-D-alanine + H+ + phosphate in the cytoplasm. D-alanine--D-alanine ligase (EC 6.3.2.4), no gene assigned.
- D-alanine + FAD + H2O => FADH2 + Ammonium + Pyruvate in the cytoplasm. D-Amino acid dehydrogenase (EC 1.4.99.1), encoded by BN18_RS12015 or WP_002910888.1 or BN18_RS02425.
- N-acetyl-L-aspartate(2-) + H2O => Acetate + L-aspartate in the cytoplasm. N-Acetyl-L-Aspartate Amidohydrolase (EC 3.5.1.15), encoded by WP_002898927.1 or BN18_RS04360.
- L-aspartate + ATP + L-citrulline => AMP + N(omega)-(L-Arginino)succinate + H+ + Diphosphate in the cytoplasm. Argininosuccinate Synthase (EC 6.3.4.5), encoded by BN18_RS16120 or WP_004144895.1.
- N(omega)-(L-Arginino)succinate <=> L-arginine + Fumarate in the cytoplasm. Argininosuccinate Lyase (EC 4.3.2.1), encoded by BN18_RS02850 or WP_004146283.1.
- L-aspartate + ATP + L-glutamine + H2O => AMP + L-asparagine + L-glutamate + H+ + Diphosphate in the cytoplasm. Asparagine Synthase (Glutamine-Hydrolysing) (EC 6.3.5.4), encoded by BN18_RS17455.
- L-aspartate + ATP + Ammonium <=> ADP + L-asparagine + H+ + phosphate in the cytoplasm. L Aspartate ammonia ligase ADP forming, encoded by BN18_RS23220.
- L-asparagine + H+ + Hydroxylamine <=> L-Aspartylhydroxamate + Ammonium in the cytoplasm. L-Asparagine:hydroxylamine gamma-aspartyltransferase, encoded by WP_004198770.1 or WP_002894943.1.
- L-asparagine + H2O => L-aspartate + Ammonium in the cytoplasm. L-Asparagine Amidohydrolase / Cyanoamino Acid Metabolism / Nitrogen Metabolism Ec:3.5.1.1 Ec:3.5.1.38, encoded by BN18_RS01235 or WP_004151709.1 or WP_004150784.1.
- L-aspartate + ATP + Ammonium => AMP + L-asparagine + H+ + Diphosphate in the cytoplasm. asparagine synthetase (EC 6.3.1.1), encoded by BN18_RS19175.
- L-aspartate => Fumarate + Ammonium in the cytoplasm. L-aspartase (EC 4.3.1.1), encoded by BN18_RS06650 or WP_002885424.1.
- 2-Oxoglutarate + L-aspartate <=> L-glutamate + Oxaloacetate in the cytoplasm. Aspartate Transaminase (EC 2.6.1.1), encoded by BN18_RS15135 or BN18_RS18160 or BN18_RS15130 or BN18_RS10245 or BN18_RS22290.